# Biosynthesis of nucleotide sugars - Bacillus sp. PM8313
KEGG pathway bapm01250
Organism: Bacillus sp. PM8313 (Prokaryotes > Bacteria > Bacilli > Caryophanales)
Projected from a reference pathway through KEGG orthologs, so not all of it need apply to this organism.
Only part of this genome's gene assignments is listed here.
Class: Pathway map

## UDP-GlcNAc biosynthesis, prokaryotes, Fru-6P => UDP-GlcNAc (module M00909, complete in this genome)
(1) D-Fructose 6-phosphate => D-Glucosamine 6-phosphate. Reaction R00768.
(2) D-Glucosamine 6-phosphate => alpha-D-Glucosamine 1-phosphate. Reaction R02060.
(3) alpha-D-Glucosamine 1-phosphate => N-Acetyl-alpha-D-glucosamine 1-phosphate. Acetyl-CoA + alpha-D-Glucosamine 1-phosphate <=> CoA + N-Acetyl-alpha-D-glucosamine 1-phosphate (R05332, EC 2.3.1.157). Catalysed by bifunctional UDP-N-acetylglucosamine pyrophosphorylase / glucosamine-1-phosphate N-acetyltransferase: glmU (K9N56_00330).
(4) N-Acetyl-alpha-D-glucosamine 1-phosphate => UDP-N-acetyl-alpha-D-glucosamine. UTP + N-Acetyl-alpha-D-glucosamine 1-phosphate <=> Diphosphate + UDP-N-acetyl-alpha-D-glucosamine (R00416, EC 2.7.7.23). Catalysed by bifunctional UDP-N-acetylglucosamine pyrophosphorylase / glucosamine-1-phosphate N-acetyltransferase: glmU.

## Further reactions
UDP-glucose <=> UDP-alpha-D-galactose (R00291, EC 5.1.3.2). Catalysed by UDP-glucose 4-epimerase: galE (K9N56_21830), galE (K9N56_23045).

## Modules complete in this genome
UDP-GlcNAc biosynthesis, prokaryotes, Fru-6P => UDP-GlcNAc (M00909)
UDP-MurNAc biosynthesis, Fru-6P => UDP-MurNAc (M00995)
